One subsystem of SRR9206247.asm1 (Gibbons-Lab/2021_microbiome_course_data), a genome-scale metabolic model of an organism or community that the file does not name: 6 reactions and 3 genes.
The model file names no subsystems; reactions are grouped by the subsystem or pathway that their identifiers have in BiGG, VMH, KEGG or MetaCyc, so a group may be only a fragment of its pathway.

1. Benzoate CoA ligase, EC 6.2.1.25
   ATP + Benzoate + Coenzyme A + 4 H+ → AMP + Benzoyl-CoA + Diphosphate  (cytosol)
   Genes: k141_117_193

2. Benzoylsuccinyl-CoA thiolase
   Coenzyme A + 4 H+ + O-Succinylbenzoyl-CoA ⇌ Benzoyl-CoA + Succinyl-CoA  (cytosol)

3. Succinyl:benzoate CoA transferase
   Benzoate + 4 H+ + Succinyl-CoA ⇌ Benzoyl-CoA + Succinate  (cytosol)
   Genes: k141_48_25

4. Succinyl:4-hydroxybenzoate CoA transferase
   4-Hydroxybenzoate + Succinyl-CoA ⇌ 4 hydroxybenoyl CoA + Succinate  (cytosol)
   Genes: k141_48_25

5. 4-hydroxybenzoate--coenzyme A ligase, EC 6.2.1.27
   4-Hydroxybenzoate + ATP + Coenzyme A → 4 hydroxybenoyl CoA + AMP + Diphosphate  (cytosol)
   Genes: k141_117_193

6. 2-[hydroxy(phenyl)methyl]-succinyl-CoA dehydrogenase
   (Hydroxymethylphenyl)succinyl-CoA + Nicotinamide adenine dinucleotide ⇌ H+ + Nicotinamide adenine dinucleotide - reduced + O-Succinylbenzoyl-CoA  (cytosol)
   Genes: k141_164_34

Subsystem: Aromatic Compound degradation